AGORA2 Escherichia coli P0302308 13: Propanoate metabolism
Organism: Escherichia coli P0302308 13
12 reactions and 16 genes.

reaction | equation | compartment | EC | gene rule | PMID
S Propane 1 2 diol dehydratase | (S)-propane-1,2-diol => H2O + Propanal | cytosol | 4.2.1.28 | ECP030230813_RS12935 or ECP030230813_RS12945 or ECP030230813_RS12940 | -
Acetoacetyl Coenzyme A:Acetate Coa-Transferase | Acetoacetate + ATP + CoA => Acetoacetyl-CoA + AMP + Diphosphate | cytosol | 6.2.1.16 | ECP030230813_RS11910 and unknown gene | -
Methylmalonyl-CoA mutase | Succinyl-CoA <=> (R)-methylmalonyl-CoA(5-) | cytosol | 5.4.99.2 | ECP030230813_RS17730 | -
2-Oxobutanoate formate lyase | 2-Oxobutanoate + CoA => Formate + Propanoyl-CoA | cytosol | 2.3.1.54 | (ECP030230813_RS19100 or ECP030230813_RS23505 or ECP030230813_RS06785) or ECP030230813_RS19100 | -
2-Methylcitrate Synthase | H2O + Oxaloacetate + Propanoyl-CoA => 2-methylcitrate(3-) + CoA + H+ | cytosol | 2.3.3.5 | ECP030230813_RS04155 | -
2-methylcitrate dehydratase | 2-methylcitrate(3-) => (Z)-but-2-ene-1,2,3-tricarboxylate + H2O | cytosol | 4.2.1.79 | ECP030230813_RS04160 | -
2-methylisocitrate dehydratase | (Z)-but-2-ene-1,2,3-tricarboxylate + H2O => (2S,3R)-3-hydroxybutane-1,2,3-tricarboxylate | cytosol | 4.2.1.99 | - | -
methylisocitrate lyase | (2S,3R)-3-hydroxybutane-1,2,3-tricarboxylate <=> Pyruvate + Succinate | cytosol | 4.1.3.30 | ECP030230813_RS04150 | -
Phosphate acetyltransferase | phosphate + Propanoyl-CoA => CoA + Propanoyl phosphate | cytosol | 2.3.1.8 | ECP030230813_RS14380 | -
Propionate kinase | ADP + Propanoyl phosphate <=> ATP + Propionate | cytosol | 2.7.2.1 | (ECP030230813_RS19105 or ECP030230813_RS14375) or ECP030230813_RS19105 | -
Acetate Coenzyme A Ligase (ADP-Forming) | ATP + CoA + Propionate => ADP + phosphate + Propanoyl-CoA | cytosol | 6.2.1.13 | ECP030230813_RS24125 and ECP030230813_RS04165 | -
Acetyl Coenzyme A Synthase (Propionate) | ATP + CoA + Propionate => AMP + Propanoyl-CoA + Diphosphate | cytosol | 6.2.1.17 | ECP030230813_RS04165 | -